A KEGG organism pathway
Organism: Camellia sinensis (tea plant) (Eukaryotes > Plants > Eudicots > Tea family) (part 14 of 14)
Genes are placed on KEGG's reference pathway by orthology. The organism may not use every step.

Further reactions:
  Very-long-chain (3R)-3-hydroxyacyl-CoA <=> Very-long-chain trans-2,3-dehydroacyl-CoA. Very-long-chain (3R)-3-hydroxyacyl-CoA <=> Very-long-chain trans-2,3-dehydroacyl-CoA + H2O (R10827, EC 4.2.1.134). Catalysed by very-long-chain (3R)-3-hydroxyacyl-CoA dehydratase: PAS2 (114267780), 114278065.
  1-Phosphatidyl-1D-myo-inositol 3,5-bisphosphate <=> 1-Phosphatidyl-1D-myo-inositol 5-phosphate. 1-Phosphatidyl-1D-myo-inositol 3,5-bisphosphate + H2O <=> 1-Phosphatidyl-1D-myo-inositol 5-phosphate + Orthophosphate (R10928, EC 3.1.3.95). Catalysed by myotubularin-related protein 1/2: MTM2 (114294140).
  (S)-2-Aminobutanoate <=> 2-Oxobutanoate. (S)-2-Aminobutanoate + 2-Oxoglutarate <=> 2-Oxobutanoate + L-Glutamate (R10991, EC 2.6.1.42). Catalysed by branched-chain amino acid aminotransferase: 114261622, 114281259, 114298592, 114307861.
  (S)-2-Aminobutanoate <=> 2-Oxobutanoate. L-Alanine + 2-Oxobutanoate <=> Pyruvate + (S)-2-Aminobutanoate (R10992, EC 2.6.1.44). Catalysed by alanine-glyoxylate transaminase / (R)-3-amino-2-methylpropionate-pyruvate transaminase: 114278956, AGT2, 114281666, 114299363.
  (S)-2-Aminobutanoate <=> gamma-L-Glutamyl-L-2-aminobutyrate. ATP + L-Glutamate + (S)-2-Aminobutanoate <=> ADP + Orthophosphate + gamma-L-Glutamyl-L-2-aminobutyrate (R10993, EC 6.3.2.2). Catalysed by glutamate---cysteine ligase: 114299622, 114304003, 114304004.
  gamma-L-Glutamyl-L-2-aminobutyrate <=> Ophthalmate. ATP + gamma-L-Glutamyl-L-2-aminobutyrate + Glycine <=> ADP + Orthophosphate + Ophthalmate (R10994, EC 6.3.2.3). Catalysed by glutathione synthase: 114272561, GSH2.
  1-Phosphatidyl-1D-myo-inositol 3,5-bisphosphate <=> 1-Phosphatidyl-1D-myo-inositol 3-phosphate. 1-Phosphatidyl-1D-myo-inositol 3,5-bisphosphate + H2O <=> 1-Phosphatidyl-1D-myo-inositol 3-phosphate + Orthophosphate (R12124, EC 3.1.3.-). Catalysed by phosphatidylinositol 3,5-bisphosphate 5-phosphatase: 114269428, 114272473, ATSAC1 (114320775).
  (R)-3-(3,4-Dihydroxyphenyl)lactate <=> 3-(3,4-Dihydroxyphenyl)pyruvate. (R)-3-(3,4-Dihydroxyphenyl)lactate + NADP+ <=> 3-(3,4-Dihydroxyphenyl)pyruvate + NADPH + H+ (R12252, EC 1.1.1.237). Catalysed by hydroxyphenylpyruvate reductase: 114279513, 114323921.
  Polyprenol <=> Dolichol. Dolichol + NADP+ <=> Polyprenol + NADPH + H+ (R12299, EC 1.3.1.94). Catalysed by 3-oxo-5-alpha-steroid 4-dehydrogenase 3 / polyprenol reductase: 114303974, 114304018, 114319812.
  Dolichol <=> Dolichyl phosphate. CTP + Dolichol <=> CDP + Dolichyl phosphate (R01018, EC 2.7.1.108). Catalysed by dolichol kinase: 114265766.
  Dolichal <=> ditrans,polycis-Polyprenal. Dolichal + NADP+ <=> ditrans,polycis-Polyprenal + NADPH + H+ (R13444, EC 1.3.1.94). Catalysed by 3-oxo-5-alpha-steroid 4-dehydrogenase 3 / polyprenol reductase: 114303974, 114304018, 114319812.
  C22972 <=> C22966 + Hexadecanoic acid. C22972 + H2O <=> C22966 + Hexadecanoic acid (R12687, EC 3.-.-.-). Catalysed by GPI inositol-deacylase: 114260719.
  C22966 <=> C22967. C22966 + H2O <=> C22967 + Unsaturated fatty acid (R13395, EC 3.1.1.-). Catalysed by post-GPI attachment to proteins factor 3: 114270671.
  Daidzin <=> Daidzein. Daidzin + H2O <=> Daidzein + beta-D-Glucose (R13051, EC 3.2.1.21). Catalysed by beta-glucosidase: 114257730, 114257731, 114265680, 114271165, 114271195, 114302309, 114302314, 114313136, 114323785; beta-glucosidase: 114274730, 114280396, 114280397, 114280398, 114285157, 114309568, 114321364.
  Acyl-[acyl-carrier protein] + Malonyl-[acyl-carrier protein] <=> 3-Oxoacyl-[acyl-carrier protein] + CO2 + Acyl-carrier protein (R02768, EC 2.3.1.179). Catalysed by 3-oxoacyl-[acyl-carrier-protein] synthase II: 114258336, FAB1, 114278093, 114280982, 114283210, 114287203, 114300910, 114321987.

Other genes on the map:
  114257851: cytochrome b-c1 complex subunit Rieske-4, mitochondrial-like [K00411; EC 7.1.1.8]
  114261521: cytochrome b-c1 complex subunit Rieske-4, mitochondrial-like [K00411; EC 7.1.1.8]
  114300829: ubiquinol-cytochrome c reductase cytochrome b subunit [K00412]
  cob (40867576): apocytochrome b [K00412]
  114259337: ubiquinol-cytochrome c reductase cytochrome c1 subunit [K00413]
  114273314: ubiquinol-cytochrome c reductase cytochrome c1 subunit [K00413]
  114285680: ubiquinol-cytochrome c reductase cytochrome c1 subunit [K00413]
  114308080: ubiquinol-cytochrome c reductase cytochrome c1 subunit [K00413]
  114258544: ubiquinol-cytochrome c reductase subunit 6 [K00416]
  114316879: ubiquinol-cytochrome c reductase subunit 6 [K00416]
  114264912: ubiquinol-cytochrome c reductase subunit 7 [K00417]
  114269707: ubiquinol-cytochrome c reductase subunit 7 [K00417]
  114280190: ubiquinol-cytochrome c reductase subunit 7 [K00417]
  114269297: ubiquinol-cytochrome c reductase subunit 9 [K00419]
  114273445: ubiquinol-cytochrome c reductase subunit 9 [K00419]
  114302933: ubiquinol-cytochrome c reductase subunit 9 [K00419]
  114262980: plasma membrane ATPase 4-like [K01535; EC 7.1.2.1]
  114267663: plasma membrane ATPase 1 [K01535; EC 7.1.2.1]
  114277521: ATPase 10, plasma membrane-type-like [K01535; EC 7.1.2.1]
  114282923: plasma membrane ATPase 1-like [K01535; EC 7.1.2.1]
  114287798: plasma membrane ATPase-like isoform X1 [K01535; EC 7.1.2.1]
  114295329: plasma membrane ATPase 1-like [K01535; EC 7.1.2.1]
  114298147: ATPase 8, plasma membrane-type-like isoform X1 [K01535; EC 7.1.2.1]
  114306865: plasma membrane ATPase 4 [K01535; EC 7.1.2.1]
  114308574: plasma membrane ATPase 1-like [K01535; EC 7.1.2.1]
  114310538: LOW QUALITY PROTEIN: ATPase 11, plasma membrane-type-like [K01535; EC 7.1.2.1]
  114312730: plasma membrane ATPase 4-like [K01535; EC 7.1.2.1]
  114312884: plasma membrane ATPase 1-like [K01535; EC 7.1.2.1]
  114317658: ATPase 11, plasma membrane-type [K01535; EC 7.1.2.1]
  atpI (14412397): ATP synthase CF0 A subunit [K02108]
  PDE334 (114307590): F-type H+-transporting ATPase subunit b [K02109]
  atpF (14412395): ATP synthase CF0 B subunit [K02109]
  atpH (14412396): ATP synthase CF0 C subunit [K02110]
  114294458: ATP synthase subunit alpha, chloroplastic-like [K02111; EC 7.1.2.2, 7.2.2.1]
  atpA (14412394): ATP synthase CF1 alpha subunit [K02111; EC 7.1.2.2, 7.2.2.1]
  114305725: uncharacterized protein LOC114305725 [K02112; EC 7.1.2.2, 7.2.2.1]
  atpB (14412430): ATP synthase CF1 beta subunit [K02112; EC 7.1.2.2, 7.2.2.1]
  114324088: F-type H+-transporting ATPase subunit delta [K02113]
  atpE (14412429): ATP synthase CF1 epsilon subunit [K02114]
  114259061: F-type H+-transporting ATPase subunit gamma [K02115]
  114274877: F-type H+-transporting ATPase subunit gamma [K02115]
  114276123: F-type H+-transporting ATPase subunit gamma [K02115]
  atp6 (40867556): ATP synthase F0 subunit 6 [K02126]
  114256739: F-type H+-transporting ATPase subunit c [K02128]
  atp9 (40867525): ATPase subunit 9 [K02128]
  atp1 (40867549): ATPase subunit 1 [K02132]
  114270845: ATP synthase subunit beta, mitochondrial-like [K02133; EC 7.1.2.2]
  114284849: LOW QUALITY PROTEIN: ATP synthase subunit beta, mitochondrial-like [K02133; EC 7.1.2.2]
  114291844: ATP synthase subunit beta, mitochondrial-like [K02133; EC 7.1.2.2]
  114309845: ATP synthase subunit beta, mitochondrial-like [K02133; EC 7.1.2.2]
  114270481: F-type H+-transporting ATPase subunit delta [K02134]
  114292285: F-type H+-transporting ATPase subunit delta [K02134]
  114314261: F-type H+-transporting ATPase subunit delta [K02134]
  114290155: F-type H+-transporting ATPase subunit epsilon [K02135]
  114306210: F-type H+-transporting ATPase subunit epsilon [K02135]
  ATP3 (114262903): F-type H+-transporting ATPase subunit gamma [K02136]
  ATP5 (114299745): F-type H+-transporting ATPase subunit O [K02137]
  114262342: F-type H+-transporting ATPase subunit d [K02138]
  114269854: F-type H+-transporting ATPase subunit d [K02138]
  114317842: F-type H+-transporting ATPase subunit d [K02138]
  114257871: F-type H+-transporting ATPase subunit g [K02140]
  114268047: F-type H+-transporting ATPase subunit g [K02140]
  114312764: F-type H+-transporting ATPase subunit g [K02140]
  114317379: F-type H+-transporting ATPase subunit g [K02140]
  114278488: V-type H+-transporting ATPase subunit H [K02144]
  114287093: V-type H+-transporting ATPase subunit H [K02144]
  VHA-A (114274318): V-type proton ATPase catalytic subunit A [K02145; EC 7.1.2.2]
  114274323: V-type proton ATPase catalytic subunit A-like [K02145; EC 7.1.2.2]
  114321204: V-type H+-transporting ATPase subunit d [K02146]
  114262811: V-type H+-transporting ATPase subunit B [K02147]
  114263622: V-type H+-transporting ATPase subunit B [K02147]
  114286247: V-type H+-transporting ATPase subunit B [K02147]
  114303609: V-type H+-transporting ATPase subunit B [K02147]
  114311682: V-type H+-transporting ATPase subunit B [K02147]
  DET3 (114256140): V-type H+-transporting ATPase subunit C [K02148]
  114290767: V-type H+-transporting ATPase subunit C [K02148]
  114309587: V-type H+-transporting ATPase subunit D [K02149]
  114318744: V-type H+-transporting ATPase subunit D [K02149]
  114272320: V-type H+-transporting ATPase subunit E [K02150]
  114272340: V-type H+-transporting ATPase subunit E [K02150]
  114297568: V-type H+-transporting ATPase subunit E [K02150]
  114256107: V-type H+-transporting ATPase subunit F [K02151]
  114265917: V-type H+-transporting ATPase subunit F [K02151]
  114271517: V-type H+-transporting ATPase subunit F [K02151]
  114277593: V-type H+-transporting ATPase subunit F [K02151]
  114278392: V-type H+-transporting ATPase subunit F [K02151]
  114279035: V-type H+-transporting ATPase subunit F [K02151]
  114279915: V-type H+-transporting ATPase subunit F [K02151]
  114282909: V-type H+-transporting ATPase subunit F [K02151]
  114282910: V-type H+-transporting ATPase subunit F [K02151]
  114283262: V-type H+-transporting ATPase subunit F [K02151]
  114302721: V-type H+-transporting ATPase subunit F [K02151]
  114313119: V-type H+-transporting ATPase subunit F [K02151]
  114314681: V-type H+-transporting ATPase subunit F [K02151]
  114319236: V-type H+-transporting ATPase subunit F [K02151]
  114321111: V-type H+-transporting ATPase subunit F [K02151]
  114261470: V-type H+-transporting ATPase subunit G [K02152]
  114280380: V-type H+-transporting ATPase subunit G [K02152]
  114285094: V-type H+-transporting ATPase subunit G [K02152]
  114287407: V-type H+-transporting ATPase subunit G [K02152]
  114291713: V-type H+-transporting ATPase subunit G [K02152]
  114292121: V-type H+-transporting ATPase subunit G [K02152]
  114317563: V-type H+-transporting ATPase subunit G [K02152]
  114263716: V-type H+-transporting ATPase subunit e [K02153]
  114280087: V-type H+-transporting ATPase subunit e [K02153]
  114321567: V-type H+-transporting ATPase subunit e [K02153]
  114268789: V-type H+-transporting ATPase subunit a [K02154]
  114271345: V-type H+-transporting ATPase subunit a [K02154]
  114280153: V-type H+-transporting ATPase subunit a [K02154]
  114298019: V-type H+-transporting ATPase subunit a [K02154]
  114302860: V-type H+-transporting ATPase subunit a [K02154]
  114257184: V-type H+-transporting ATPase 16kDa proteolipid subunit [K02155]
  114269263: V-type H+-transporting ATPase 16kDa proteolipid subunit [K02155]
  114270672: V-type H+-transporting ATPase 16kDa proteolipid subunit [K02155]
  114290637: V-type H+-transporting ATPase 16kDa proteolipid subunit [K02155]
  114292490: V-type H+-transporting ATPase 16kDa proteolipid subunit [K02155]
  114294965: V-type H+-transporting ATPase 16kDa proteolipid subunit [K02155]
  114300410: V-type H+-transporting ATPase 16kDa proteolipid subunit [K02155]
  114302022: V-type H+-transporting ATPase 16kDa proteolipid subunit [K02155]
  114303587: V-type H+-transporting ATPase 16kDa proteolipid subunit [K02155]
  114319565: V-type H+-transporting ATPase 16kDa proteolipid subunit [K02155]
  114319810: V-type H+-transporting ATPase 16kDa proteolipid subunit [K02155]
  114267766: uncharacterized protein LOC114267766 [K02256; EC 7.1.1.9]
  114288328: cytochrome c oxidase assembly protein subunit 11 [K02258]
  114316531: cytochrome c oxidase assembly protein subunit 17 [K02260]
  114304736: cytochrome c oxidase subunit 2 [K02261]
  cox2 (40867536): cytochrome c oxidase subunit 2 [K02261]
  114293533: cytochrome c oxidase subunit 5b [K02265]
  114309200: cytochrome c oxidase subunit 5b [K02265]
  114315907: cytochrome c oxidase subunit 5b [K02265]
  114289462: cytochrome c oxidase subunit 6a [K02266]
  114298589: cytochrome c oxidase subunit 6a [K02266]
  114256681: cytochrome c oxidase subunit 6b [K02267]
  114297778: cytochrome c oxidase subunit 6b [K02267]
  114323354: cytochrome c oxidase subunit 6b [K02267]
  114310130: uncharacterized protein LOC114310130 [K02634]
  petA (14412436): cytochrome f [K02634]
  petB (14412455): cytochrome b6 [K02635]
  petD (14412456): cytochrome b6/f complex subunit IV [K02637]
  114260195: plastocyanin [K02638]
  114269295: ferredoxin, root R-B2-like [K02639]
  114273447: ferredoxin, root R-B1-like [K02639]
  FDC2 (114284782): ferredoxin C 2, chloroplastic-like isoform X1 [K02639]
  114287330: ferredoxin-like [K02639]
  114303992: LOW QUALITY PROTEIN: ferredoxin C 1, chloroplastic [K02639]
  114308521: ferredoxin C 2, chloroplastic-like [K02639]
  114319149: ferredoxin, root R-B1-like [K02639]
  114320676: ferredoxin [K02639]
  114322664: ferredoxin, root R-B1-like [K02639]
  petG (14412442): cytochrome b6/f complex subunit V [K02640]
  114289782: ferredoxin--NADP reductase, leaf-type isozyme, chloroplastic-like [K02641; EC 1.18.1.2]
  RFNR2 (114296294): ferredoxin--NADP reductase, root isozyme, chloroplastic-like [K02641; EC 1.18.1.2]
  114316202: ferredoxin--NADP reductase, leaf-type isozyme, chloroplastic [K02641; EC 1.18.1.2]
  114287061: photosystem I reaction center subunit II, chloroplastic-like [K02692]
  114258305: photosystem I reaction center subunit IV B, chloroplastic-like [K02693]
  114317689: photosystem I reaction center subunit IV B, chloroplastic-like [K02693]
  PSAF (114265862): photosystem I reaction center subunit III, chloroplastic [K02694]
  114259090: photosystem I reaction center subunit VI, chloroplastic-like [K02695]
  114323920: photosystem I reaction center subunit VI, chloroplastic-like [K02695]
  psaI (14412433): PSI reaction center subunit VIII [K02696]
  psaJ (14412445): PSI reaction centre subunit IX [K02697]
  PSAK (114297103): photosystem I reaction center subunit psaK, chloroplastic [K02698]
  PSAL (114257567): photosystem I reaction center subunit XI, chloroplastic-like [K02699]
  114272572: photosystem I reaction center subunit XI, chloroplastic-like [K02699]
  PSAN (114292216): photosystem I reaction center subunit N, chloroplastic [K02701]
  114296338: uncharacterized protein LOC114296338 [K02704]
  114308349: uncharacterized protein LOC114308349 [K02704]
  114315741: uncharacterized protein LOC114315741 [K02704]
  114319075: uncharacterized protein LOC114319075 [K02704]
  114319249: uncharacterized protein LOC114319249 [K02704]
  psbB (14412451): photosystem II 47 kDa protein [K02704]
  114274889: uncharacterized protein LOC114274889 [K02705]
  114296337: uncharacterized protein LOC114296337 [K02705]
  psbC (14412410): photosystem II 44 kDa protein [K02705]
  psbE (14412440): photosystem II protein V [K02707]
  psbF (14412439): photosystem II protein VI [K02708]
  psbH (14412454): photosystem II protein H [K02709]
  psbI (14412390): photosystem II protein I [K02710]
  psbJ (14412437): photosystem II protein J [K02711]
  psbK (14412389): photosystem II protein K [K02712]
  psbL (14412438): photosystem II protein L [K02713]
  psbM (14412404): PSII M protein [K02714]
  114262358: oxygen-evolving enhancer protein 1, chloroplastic-like [K02716]
  114283247: oxygen-evolving enhancer protein 1, chloroplastic [K02716]
  PPL1 (114262920): psbP-like protein 1, chloroplastic isoform X1 [K02717]
  PSBP-1 (114263390): oxygen-evolving enhancer protein 2, chloroplastic [K02717]
  psbT (14412452): photosystem II protein T [K02718]
  114278385: photosystem II reaction center W protein, chloroplastic-like [K02721]
  114322719: photosystem II reaction center W protein, chloroplastic-like [K02721]
  114264903: photosystem II core complex proteins psbY, chloroplastic-like [K02723]
  114324137: photosystem II core complex proteins psbY, chloroplastic-like [K02723]
  psbZ (14412412): photosystem II protein Z [K02724]
  114282721: photosystem II 10 kDa polypeptide, chloroplastic-like [K03541]
  114309590: photosystem II 10 kDa polypeptide, chloroplastic-like isoform X1 [K03541]
  NPQ4 (114267897): photosystem II 22 kDa protein, chloroplastic [K03542]
  114292486: photosystem II 22 kDa protein, chloroplastic-like [K03542]
  114300372: photosystem II 22 kDa protein, chloroplastic-like isoform X1 [K03542]
  114259603: V-type H+-transporting ATPase 21kDa proteolipid subunit [K03661]
  114264929: V-type H+-transporting ATPase 21kDa proteolipid subunit [K03661]
  114280836: V-type H+-transporting ATPase 21kDa proteolipid subunit [K03661]
  114317833: V-type H+-transporting ATPase 21kDa proteolipid subunit [K03661]
  petN (14412403): cytochrome b6/f complex subunit VIII [K03689]
  114283959: internal alternative NAD(P)H-ubiquinone oxidoreductase A1, mitochondrial-like [K03885; EC 1.6.5.9]
  114296262: internal alternative NAD(P)H-ubiquinone oxidoreductase A1, mitochondrial-like [K03885; EC 1.6.5.9]
  114297369: external alternative NAD(P)H-ubiquinone oxidoreductase B1, mitochondrial-like [K03885; EC 1.6.5.9]
  114318304: external alternative NAD(P)H-ubiquinone oxidoreductase B2, mitochondrial-like [K03885; EC 1.6.5.9]
  114320169: internal alternative NAD(P)H-ubiquinone oxidoreductase A1, mitochondrial-like [K03885; EC 1.6.5.9]
  114322490: external alternative NAD(P)H-ubiquinone oxidoreductase B1, mitochondrial-like [K03885; EC 1.6.5.9]
  114323817: external alternative NAD(P)H-ubiquinone oxidoreductase B2, mitochondrial-like [K03885; EC 1.6.5.9]
  114287848: NADH dehydrogenase (ubiquinone) Fe-S protein 4 [K03937]
  114290594: NADH dehydrogenase (ubiquinone) Fe-S protein 4 [K03937]
  114309737: NADH dehydrogenase (ubiquinone) Fe-S protein 4 [K03937]
  114283530: NADH dehydrogenase (ubiquinone) Fe-S protein 5 [K03938]
  114270496: NADH dehydrogenase (ubiquinone) Fe-S protein 6 [K03939]
  114300476: NADH dehydrogenase (ubiquinone) Fe-S protein 6 [K03939]
  114300645: NADH dehydrogenase (ubiquinone) Fe-S protein 6 [K03939]
  114266951: NADH dehydrogenase (ubiquinone) 1 alpha subcomplex subunit 1 [K03945]
  114279060: NADH dehydrogenase (ubiquinone) 1 alpha subcomplex subunit 1 [K03945]
  114271157: NADH dehydrogenase (ubiquinone) 1 alpha subcomplex subunit 2 [K03946]
  114280917: NADH dehydrogenase (ubiquinone) 1 alpha subcomplex subunit 5 [K03949]
  114287111: NADH dehydrogenase (ubiquinone) 1 alpha subcomplex subunit 6 [K03950]
  114309243: NADH dehydrogenase (ubiquinone) 1 alpha subcomplex subunit 8 [K03952]
  114313212: NADH dehydrogenase (ubiquinone) 1 alpha subcomplex subunit 8 [K03952]
  114317514: NADH dehydrogenase (ubiquinone) 1 alpha subcomplex subunit 9 [K03953]
  MTACP2 (114274536): NADH dehydrogenase (ubiquinone) 1 alpha/beta subcomplex 1, acyl-carrier protein [K03955]
  114277069: NADH dehydrogenase (ubiquinone) 1 alpha/beta subcomplex 1, acyl-carrier protein [K03955]
  MTACP-1 (114287910): NADH dehydrogenase (ubiquinone) 1 alpha/beta subcomplex 1, acyl-carrier protein [K03955]
  114281664: NADH dehydrogenase (ubiquinone) 1 beta subcomplex subunit 7 [K03963]
  CIB22 (114319805): NADH dehydrogenase (ubiquinone) 1 beta subcomplex subunit 9 [K03965]
  114257768: NADH dehydrogenase (ubiquinone) 1 beta subcomplex subunit 10 [K03966]
  114320896: NADH dehydrogenase (ubiquinone) 1 beta subcomplex subunit 10 [K03966]
  114259209: GPI-anchor transamidase subunit GAA1 [K05289]
  114275504: GPI-anchor transamidase subunit K [K05290]
  114299440: GPI-anchor transamidase subunit K [K05290]
  114299654: GPI-anchor transamidase subunit S [K05291]
  114257138: GPI-anchor transamidase subunit T [K05292]
  114280247: GPI-anchor transamidase subunit U [K05293]
  114288589: GPI-anchor transamidase subunit U [K05293]
  114295205: GPI-anchor transamidase subunit U [K05293]
  114311323: GPI-anchor transamidase subunit U [K05293]
  114273965: cytochrome c [K08738]
  114278099: cytochrome c [K08738]
  114278105: cytochrome c [K08738]
  114315990: cytochrome c [K08738]
  114293455: photosynthetic NDH subunit of lumenal location 3, chloroplastic-like [K08901]
  PNSL3 (114297129): photosynthetic NDH subunit of lumenal location 3, chloroplastic-like [K08901]
  PSBQA (114297903): oxygen-evolving enhancer protein 3, chloroplastic-like [K08901]
  114302753: photosynthetic NDH subunit of lumenal location 2, chloroplastic-like [K08901]
  PNSL2 (114322167): photosynthetic NDH subunit of lumenal location 2, chloroplastic [K08901]
  PSB27 (114307235): photosystem II repair protein PSB27-H1, chloroplastic [K08902]
  PSB28 (114317535): photosystem II reaction center PSB28 protein, chloroplastic [K08903]
  PSAG (114256852): photosystem I reaction center subunit V, chloroplastic [K08905]
  CYTC6A (114265889): cytochrome c6, chloroplastic isoform X1 [K08906]
  LHCA1 (114323457): light-harvesting complex I chlorophyll a/b binding protein 1 [K08907]
  114312646: light-harvesting complex I chlorophyll a/b binding protein 2 [K08908]
  LHCA6 (114319169): light-harvesting complex I chlorophyll a/b binding protein 2 [K08908]
  LHCA3 (114316608): light-harvesting complex I chlorophyll a/b binding protein 3 [K08909]
  114258508: light-harvesting complex I chlorophyll a/b binding protein 4 [K08910]
  114315113: light-harvesting complex I chlorophyll a/b binding protein 4 [K08910]
  LHCA5 (114270321): light-harvesting complex I chlorophyll a/b binding protein 5 [K08911]
  114270379: light-harvesting complex II chlorophyll a/b binding protein 1 [K08912]
  114270380: light-harvesting complex II chlorophyll a/b binding protein 1 [K08912]
  114297152: light-harvesting complex II chlorophyll a/b binding protein 1 [K08912]
  114297307: light-harvesting complex II chlorophyll a/b binding protein 1 [K08912]
  114299811: light-harvesting complex II chlorophyll a/b binding protein 1 [K08912]
  114299812: light-harvesting complex II chlorophyll a/b binding protein 1 [K08912]
  114309077: light-harvesting complex II chlorophyll a/b binding protein 1 [K08912]
  114256391: light-harvesting complex II chlorophyll a/b binding protein 2 [K08913]
  114265239: light-harvesting complex II chlorophyll a/b binding protein 3 [K08914]
  114321910: light-harvesting complex II chlorophyll a/b binding protein 3 [K08914]
  114323703: light-harvesting complex II chlorophyll a/b binding protein 3 [K08914]
  114274414: light-harvesting complex II chlorophyll a/b binding protein 4 [K08915]
  114287480: light-harvesting complex II chlorophyll a/b binding protein 4 [K08915]
  LHCB5 (114267048): light-harvesting complex II chlorophyll a/b binding protein 5 [K08916]
  114283189: light-harvesting complex II chlorophyll a/b binding protein 6 [K08917]
  114319654: light-harvesting complex II chlorophyll a/b binding protein 6 [K08917]
  114267865: delta(12)-fatty-acid desaturase FAD2-like [K10256; EC 1.14.19.6, 1.14.19.22]
  FAD2 (114282301): delta(12)-fatty-acid desaturase FAD2 [K10256; EC 1.14.19.6, 1.14.19.22]
  114289260: NADH dehydrogenase (ubiquinone) 1 alpha subcomplex subunit 12 [K11352]
  114285384: NADH dehydrogenase (ubiquinone) 1 alpha subcomplex subunit 13 [K11353]
  114278429: light-harvesting complex II chlorophyll a/b binding protein 7 [K14172]
  PSAO (114287608): photosystem I subunit O [K14332]
  FUT13 (114273423): alpha-(1,4)-fucosyltransferase [K14412; EC 2.4.1.65]
  GALT1 (114275518): beta-1,3-galactosyltransferase GALT1-like [K14413; EC 2.4.1.-]
  114275519: beta-1,3-galactosyltransferase GALT1-like isoform X1 [K14413; EC 2.4.1.-]
  114261689: prenylcysteine alpha-carboxyl methylesterase [K15889; EC 3.1.1.-]
  114283448: prenylcysteine alpha-carboxyl methylesterase [K15889; EC 3.1.1.-]
  114299059: prenylcysteine alpha-carboxyl methylesterase [K15889; EC 3.1.1.-]
  114307975: prenylcysteine alpha-carboxyl methylesterase [K15889; EC 3.1.1.-]
  114307529: putative membrane-bound O-acyltransferase C24H6.01c isoform X1 [K25162]

This pathway is Metabolic pathways - Camellia sinensis (tea plant).
KEGG pathway csin01100

Modules complete in this genome:
  Lysine biosynthesis, DAP aminotransferase pathway, aspartate => lysine (M00527)
  Tocopherol/tocotorienol biosynthesis, homogentisate + phytyl/geranylgeranyl-PP => tocopherol/tocotorienol (M00112)
  Jasmonic acid biosynthesis (M00113)
  Valine/isoleucine biosynthesis, pyruvate => valine / 2-oxobutanoate => isoleucine (M00019)
  Serine biosynthesis, glycerate-3P => serine (M00020)
  Cysteine biosynthesis, serine => cysteine (M00021)
  Shikimate pathway, phosphoenolpyruvate + erythrose-4P => chorismate (M00022)
  Tryptophan biosynthesis, chorismate => tryptophan (M00023)
  GABA (gamma-Aminobutyrate) shunt (M00027)
  Riboflavin biosynthesis, plants and bacteria, GTP => riboflavin/FMN/FAD (M00125)
  Tetrahydrofolate biosynthesis, GTP => THF (M00126)
  Ethylene biosynthesis, methionine => ethylene (M00368)
  C10-C20 isoprenoid biosynthesis, bacteria (M00364)
  C10-C20 isoprenoid biosynthesis, plants (M00366)
  Histidine biosynthesis, PRPP => histidine (M00026)
  Ornithine biosynthesis, glutamate => ornithine (M00028)
  Pyrimidine degradation, uracil => beta-alanine, thymine => 3-aminoisobutanoate (M00046)
  De novo purine biosynthesis, PRPP + glutamine => IMP (M00048)
  Adenine ribonucleotide biosynthesis, IMP => ADP,ATP (M00049)
  Guanine ribonucleotide biosynthesis, IMP => GDP,GTP (M00050)
  Pyrimidine ribonucleotide biosynthesis, UMP => UDP/UTP,CDP/CTP (M00052)
  Inositol phosphate metabolism, Ins(1,3,4)P3 => phytate (M00132)
  Polyamine biosynthesis, arginine => ornithine => putrescine (M00134)
  Deoxyribonucleotide biosynthesis, ADP/GDP/CDP/UDP => dATP/dGTP/dCTP/dUTP (M00053)
  Methionine salvage pathway (M00034)
  Leucine degradation, leucine => acetoacetate + acetyl-CoA (M00036)
  Tyrosine biosynthesis, chorismate => arogenate => tyrosine (M00040)
  beta-Oxidation, acyl-CoA synthesis (M00086)
  Flavanone biosynthesis, phenylalanine => naringenin (M00137)
  Flavonoid biosynthesis, naringenin => pelargonidin (M00138)
  NADH:ubiquinone oxidoreductase, mitochondria (M00142)
  N-glycan precursor biosynthesis (M00055)
  Monolignol biosynthesis, phenylalanine/tyrosine => monolignol (M00039)
  Tyrosine degradation, tyrosine => homogentisate (M00044)
  Castasterone biosynthesis, plants, campesterol => castasterone (M00371)
  NAD(P)H:quinone oxidoreductase, chloroplasts and cyanobacteria (M00145)
  Citrate cycle, first carbon oxidation, oxaloacetate => 2-oxoglutarate (M00010)
  Glyoxylate cycle (M00012)
  Glycolysis, core module involving three-carbon compounds (M00002)
  Gluconeogenesis, oxaloacetate => fructose-6P (M00003)
  Pentose phosphate pathway (Pentose phosphate cycle) (M00004)
  PRPP biosynthesis, ribose-5P => PRPP (M00005)
  Pentose phosphate pathway, oxidative phase, glucose-6P => ribulose-5P (M00006)
  Glycolysis (Embden-Meyerhof pathway), glucose => pyruvate (M00001)
  Abscisic acid biosynthesis, plants, 9'-cis-neoxanthin/9-cis-violaxanthin => abscisic acid (M00372)
  Ascorbate biosynthesis, plants, fructose-6P => ascorbate (M00114)
  NAD biosynthesis, aspartate => quinolinate => NAD (M00115)
  Glutathione biosynthesis, glutamate => glutathione (M00118)
  Fatty acid elongation in endoplasmic reticulum (M00415)
  Pentose phosphate pathway, non-oxidative phase, fructose-6P => ribose-5P (M00007)
  Proline biosynthesis, glutamate => proline (M00015)
  Methionine biosynthesis, aspartate => homoserine => methionine (M00017)
  Threonine biosynthesis, aspartate => homoserine => threonine (M00018)
  Coenzyme A biosynthesis, pantothenate => CoA (M00120)
  Heme biosynthesis, plants and bacteria, glutamate => heme (M00121)
  Biotin biosynthesis, pimeloyl-ACP/CoA => biotin (M00123)
  C5 isoprenoid biosynthesis, mevalonate pathway (M00095)
  C5 isoprenoid biosynthesis, non-mevalonate pathway (M00096)
  Lycopene biosynthesis, geranylgeranyl-PP => lycopene (M00097)
  Acylglycerol degradation (M00098)
  Sphingosine biosynthesis (M00099)
  Sphingosine degradation (M00100)
  C4-dicarboxylic acid cycle, phosphoenolpyruvate carboxykinase type (M00170)
  C4-dicarboxylic acid cycle, NAD - malic enzyme type (M00171)
  C4-dicarboxylic acid cycle, NADP - malic enzyme type (M00172)
  Cytochrome bc1 complex respiratory unit (M00151)
  UDP-Glc biosynthesis, Glc => UDP-Glc (M00549)
  Betaine biosynthesis, choline => betaine (M00555)
  Glycine cleavage system (M00621)
  Assimilatory nitrate reduction, nitrate => ammonia (M00531)
  Photorespiration (M00532)
  N-glycosylation by oligosaccharyltransferase (M00072)
  N-glycan precursor trimming (M00073)
  Isoleucine biosynthesis, threonine => 2-oxobutanoate => isoleucine (M00570)
  F-type ATPase, prokaryotes and chloroplasts (M00157)
  Leucine biosynthesis, 2-oxoisovalerate => 2-oxoisocaproate (M00432)
  Pectin degradation (M00081)
  Fatty acid biosynthesis, initiation (M00082)
  Fatty acid biosynthesis, elongation (M00083)
  Photosystem II (M00161)
  CAM (Crassulacean acid metabolism), dark (M00168)
  Pyruvate oxidation, pyruvate => acetyl-CoA (M00307)
  beta-Oxidation (M00087)
  Triacylglycerol biosynthesis (M00089)
  Phosphatidylethanolamine (PE) biosynthesis, ethanolamine => PE (M00092)
  Ceramide biosynthesis (M00094)
  Photosystem I (M00163)
  Reductive pentose phosphate cycle (Calvin cycle) (M00165)
  CAM (Crassulacean acid metabolism), light (M00169)
  Arginine biosynthesis, ornithine => arginine (M00844)
  Glycogen biosynthesis, glucose-1P => glycogen/starch (M00854)
  Lipoic acid biosynthesis, plants and bacteria, octanoyl-ACP => dihydrolipoyl-E2/H (M00881)
  Lipoic acid biosynthesis, eukaryotes, octanoyl-ACP => dihydrolipoyl-H (M00882)
  Molybdenum cofactor biosynthesis, GTP => molybdenum cofactor (M00880)
  UDP-GlcNAc biosynthesis, eukaryotes, Fru-6P => UDP-GlcNAc (M00892)
  Phenylalanine biosynthesis, chorismate => arogenate => phenylalanine (M00910)
  Pyrimidine deoxyribonucleotide biosynthesis, UDP => dTTP (M00938)
  Gibberellin A12 biosynthesis, plants, GAPP => GA12 (M00927)
  Proline degradation, proline => glutamate (M00970)
  Proline metabolism (M00972)
  Phytosterol biosynthesis, squalene 2,3-epoxide => campesterol/sitosterol (M00917)
  Phylloquinone biosynthesis, chorismate (+ phytyl-PP) => phylloquinol (M00932)
  Plastoquinone biosynthesis, homogentisate + solanesyl-PP => plastoquinol (M00933)
  Pyridoxal phosphate biosynthesis, R5P + glyceraldehyde-3P + glutamine => pyridoxal-P (M00916)
  Thiamine biosynthesis, plants, AIR (+ NAD+) => TMP/thiamine/TPP (M00897)
  Thiamine salvage pathway, HMP/HET => TMP (M00899)
  Gibberellin A4/A1 biosynthesis, plants, GA12/GA53 => GA4/GA1 (M00928)
  UDP-L-Ara biosynthesis, L-Ala => UDP-L-Ala (M00998)
  UDP-Xyl/L-Ara biosynthesis, UDP-Glc => UDP-Xyl => UDP-L-Ala (M00997)
  Lutein biosynthesis, plants, lycopene => lutein (M01040)
  UDP-GlcA/GalA biosynthesis, UDP-Glc => UDP-GlcA => UDP-GalA (M00999)
  Sulfoquinovosyldiacylglycerol (SQDG) biosynthesis, glucose-1P => SQDG (M01048)
  UDP-L-Rha biosynthesis, UDP-Glc => UDP-L-Rha (M01021)
  UDP-GlcA biosynthesis, myo-inositol => GlcA => UDP-GlcA (M00994)
  Xanthophyll cycle (M01046)
  UDP-GlcNAc biosynthesis, GlcNAc => UDP-GlcNAc (M01003)
  GDP-Man biosynthesis, Man => GDP-Man (M01015)
  Assimilatory sulfate reduction, plants, sulfate => H2S (M00987)
  Zeaxanthin biosynthesis, lycopene => beta-carotene => zeaxanthin (M01045)
  GDP-L-Fuc biosynthesis, L-Fuc => GDP-L-Fuc (M01001)
  GDP-Man biosynthesis, Fru-6P => GDP-Man (M01000)

Related pathways:
  Glycolysis / Gluconeogenesis; Citrate cycle (TCA cycle); Pentose phosphate pathway; Pentose and glucuronate interconversions; Fructose and mannose metabolism; Galactose metabolism; Ascorbate and aldarate metabolism; Fatty acid biosynthesis; Fatty acid elongation; Fatty acid degradation; Cutin, suberine and wax biosynthesis; Steroid biosynthesis; Ubiquinone and other terpenoid-quinone biosynthesis; Oxidative phosphorylation; Photosynthesis; Photosynthesis - antenna proteins; Arginine biosynthesis; Purine metabolism; Caffeine metabolism; Pyrimidine metabolism; Alanine, aspartate and glutamate metabolism; Glycine, serine and threonine metabolism; Monobactam biosynthesis; Cysteine and methionine metabolism; Valine, leucine and isoleucine degradation; Valine, leucine and isoleucine biosynthesis; Lysine biosynthesis; Lysine degradation; Arginine and proline metabolism; Histidine metabolism; Tyrosine metabolism; Phenylalanine metabolism; Tryptophan metabolism; Phenylalanine, tyrosine and tryptophan biosynthesis; beta-Alanine metabolism; Taurine and hypotaurine metabolism; Phosphonate and phosphinate metabolism; Selenocompound metabolism; Cyanoamino acid metabolism; D-Amino acid metabolism; Glutathione metabolism; Starch and sucrose metabolism; N-Glycan biosynthesis; Other glycan degradation; Various types of N-glycan biosynthesis; Other types of O-glycan biosynthesis; Amino sugar and nucleotide sugar metabolism; Glycosaminoglycan degradation; Lipopolysaccharide biosynthesis; Biosynthesis of various nucleotide sugars; Exopolysaccharide biosynthesis; Glycerolipid metabolism; Inositol phosphate metabolism; Glycosylphosphatidylinositol (GPI)-anchor biosynthesis; Glycerophospholipid metabolism; Ether lipid metabolism; Sulfoquinovose metabolism; Arachidonic acid metabolism; Linoleic acid metabolism; alpha-Linolenic acid metabolism; Sphingolipid metabolism; Glycosphingolipid biosynthesis - lacto and neolacto series; Glycosphingolipid biosynthesis - globo and isoglobo series; Glycosphingolipid biosynthesis - ganglio series; Pyruvate metabolism; Glyoxylate and dicarboxylate metabolism; Propanoate metabolism; Butanoate metabolism; C5-Branched dibasic acid metabolism; One carbon pool by folate; Carbon fixation by Calvin cycle; Thiamine metabolism; Riboflavin metabolism; Vitamin B6 metabolism; Nicotinate and nicotinamide metabolism; Pantothenate and CoA biosynthesis; Biotin metabolism; Lipoic acid metabolism; Folate biosynthesis; Porphyrin metabolism; Terpenoid backbone biosynthesis; Indole alkaloid biosynthesis; Monoterpenoid biosynthesis; Diterpenoid biosynthesis; Brassinosteroid biosynthesis; Carotenoid biosynthesis; Zeatin biosynthesis; Sesquiterpenoid and triterpenoid biosynthesis; Nitrogen metabolism; Sulfur metabolism; Phenylpropanoid biosynthesis; Flavonoid biosynthesis; Anthocyanin biosynthesis; Isoflavonoid biosynthesis; Flavone and flavonol biosynthesis; Isoquinoline alkaloid biosynthesis; Tropane, piperidine and pyridine alkaloid biosynthesis; Betalain biosynthesis; Glucosinolate biosynthesis; Biosynthesis of various plant secondary metabolites; Biosynthesis of unsaturated fatty acids
